ecModel_batch (SysBioChalmers/EnzymeConstrained_humanModels): Fatty acid oxidation (part 5 of 7)
Organism: Homo sapiens
926 reactions and 57 genes.

566. Beta Oxidation of Long Chain Fatty Acid (No1) (FAOXC2252053xNo1)
   1.4172e-06 prot_Q15067 [extracellular] + 1.4172e-06 prot_P09110 [extracellular] + 1.4172e-06 prot_P51659 [extracellular] + pmet_FAOXC2252053x [peroxisome] => acetyl-CoA [peroxisome] + H+ [peroxisome] + H2O2 [peroxisome] + NADH [peroxisome] + (5Z,8Z,11Z,14Z,17Z)-eicosapentaenoyl-CoA [peroxisome]
   Genes: ACAA1 and HSD17B4 and ACOX1

567. Beta Oxidation of Long Chain Fatty Acid (arm) (arm_FAOXC2051843x)
   CoA + H2O + NAD+ + (5Z,8Z,11Z,14Z,17Z)-eicosapentaenoyl-CoA => pmet_FAOXC2051843x  (peroxisome)
   Genes: (ACAA1 and EHHADH and ACOX1) or (ACAA1 and HSD17B4 and ACOX1)

568. Beta Oxidation of Long Chain Fatty Acid (No1) (FAOXC2051843xNo1)
   1.5288e-07 prot_Q08426 [extracellular] + 1.5288e-07 prot_Q15067 [extracellular] + 1.5288e-07 prot_P09110 [extracellular] + pmet_FAOXC2051843x [peroxisome] => acetyl-CoA [peroxisome] + H+ [peroxisome] + NADH [peroxisome] + (6Z,9Z,12Z,15Z)-octadecatetraenoyl-CoA [peroxisome]
   Genes: ACAA1 and EHHADH and ACOX1

569. Beta Oxidation of Long Chain Fatty Acid (arm) (arm_FAOXC18480x)
   5 CoA + 5 H2O + 5 NAD+ + O2 + (6Z,9Z,12Z,15Z)-octadecatetraenoyl-CoA => pmet_FAOXC18480x  (peroxisome)
   Genes: (ACAA1 and HSD17B4 and ACOX1) or (ACAA1 and EHHADH and ACOX1)

570. Beta Oxidation of Long Chain Fatty Acid (No1) (FAOXC18480xNo1)
   1.4172e-06 prot_Q15067 [extracellular] + 1.4172e-06 prot_P09110 [extracellular] + 1.4172e-06 prot_P51659 [extracellular] + pmet_FAOXC18480x [peroxisome] => 5 acetyl-CoA [peroxisome] + 5 H+ [peroxisome] + H2O2 [peroxisome] + 5 NADH [peroxisome] + octanoyl-CoA [peroxisome]
   Genes: ACAA1 and HSD17B4 and ACOX1

571. Beta Oxidation of Long Chain Fatty Acid (No2) (FAOXC18480xNo2)
   7.6439e-07 prot_Q08426 [extracellular] + 7.6439e-07 prot_Q15067 [extracellular] + 7.6439e-07 prot_P09110 [extracellular] + pmet_FAOXC18480x [peroxisome] => 5 acetyl-CoA [peroxisome] + 5 H+ [peroxisome] + H2O2 [peroxisome] + 5 NADH [peroxisome] + octanoyl-CoA [peroxisome]
   Genes: ACAA1 and EHHADH and ACOX1

572. Fatty Acid Beta Oxidation (C18:4->C16:4), Peroxisomal (No1) (FAOXC184C164xNo1)
   CoA [peroxisome] + H2O [peroxisome] + NAD+ [peroxisome] + O2 [peroxisome] + (6Z,9Z,12Z,15Z)-octadecatetraenoyl-CoA [peroxisome] + 1.5288e-07 prot_Q08426 [extracellular] + 1.5288e-07 prot_Q15067 [extracellular] + 1.5288e-07 prot_P09110 [extracellular] + 1.5288e-07 prot_P51659 [extracellular] => acetyl-CoA [peroxisome] + H+ [peroxisome] + H2O2 [peroxisome] + NADH [peroxisome] + 4,7,10,13-Hexadecatetraenoyl Coenzyme A [peroxisome]
   Genes: ACAA1 and EHHADH and HSD17B4 and ACOX1

573. Fatty Acid Beta Oxidation (C16:4->C16:5), Peroxisomal (No1) (FAOXC164C165xNo1)
   O2 [peroxisome] + 4,7,10,13-Hexadecatetraenoyl Coenzyme A [peroxisome] + 12.8601 prot_Q15067 [extracellular] => H2O2 [peroxisome] + 2,4,7,10,13-Hexadecapentaenoyl Coenzyme A [peroxisome]
   Genes: ACOX1

574. Fatty Acid Beta Oxidation (C16:5->C16:4), Peroxisomal (No1) (FAOXC165C164xNo1)
   H+ [peroxisome] + NADPH [peroxisome] + 2,4,7,10,13-Hexadecapentaenoyl Coenzyme A [peroxisome] + 2.924e-05 prot_Q9NUI1 [extracellular] => NADP+ [peroxisome] + 3,7,10,13-Hexadecatetraenoyl Coenzyme A [peroxisome]
   Genes: DECR2

575. Isomerization (C16:4), Peroxisomal (arm) (arm_FAOXC164x)
   3,7,10,13-Hexadecatetraenoyl Coenzyme A => pmet_FAOXC164x  (peroxisome)
   Genes: EHHADH or ECI2

576. Isomerization (C16:4), Peroxisomal (No1) (FAOXC164xNo1)
   1.5288e-07 prot_Q08426 [extracellular] + pmet_FAOXC164x [peroxisome] => 2,7,10,13-Hexadecatetraenoyl Coenzyme A [peroxisome]
   Genes: EHHADH

577. Fatty Acid Beta Oxidation (C16:4->C14:3), Peroxisomal (No1) (FAOXC164C143xNo1)
   CoA [peroxisome] + H2O [peroxisome] + NAD+ [peroxisome] + 2,7,10,13-Hexadecatetraenoyl Coenzyme A [peroxisome] + 1.5288e-07 prot_Q08426 [extracellular] + 1.5288e-07 prot_P09110 [extracellular] + 1.5288e-07 prot_P51659 [extracellular] => acetyl-CoA [peroxisome] + H+ [peroxisome] + NADH [peroxisome] + 5,8,11-Tetradecatrienoyl Coenzyme A [peroxisome]
   Genes: ACAA1 and EHHADH and HSD17B4

578. Fatty Acid Beta Oxidation (C14:3->C12:3), Peroxisomal (No1) (FAOXC143C123xNo1)
   CoA [peroxisome] + H2O [peroxisome] + NAD+ [peroxisome] + O2 [peroxisome] + 5,8,11-Tetradecatrienoyl Coenzyme A [peroxisome] + 1.5288e-07 prot_Q08426 [extracellular] + 1.5288e-07 prot_Q15067 [extracellular] + 1.5288e-07 prot_P09110 [extracellular] + 1.5288e-07 prot_P51659 [extracellular] => acetyl-CoA [peroxisome] + H+ [peroxisome] + H2O2 [peroxisome] + NADH [peroxisome] + 3,6,9-Dodecatrienoyl Coenzyme A [peroxisome]
   Genes: ACAA1 and EHHADH and HSD17B4 and ACOX1

579. Isomerization (C12:3), Peroxisomal (arm) (arm_FAOXC123x)
   3,6,9-Dodecatrienoyl Coenzyme A => pmet_FAOXC123x  (peroxisome)
   Genes: EHHADH or ECI2

580. Isomerization (C12:3), Peroxisomal (No1) (FAOXC123xNo1)
   1.5288e-07 prot_Q08426 [extracellular] + pmet_FAOXC123x [peroxisome] => 2,6,9-Dodecatrienoyl Coenzyme A [peroxisome]
   Genes: EHHADH

581. Fatty Acid Beta Oxidation (C12:3->C10:2), Peroxisomal (No1) (FAOXC123C102xNo1)
   CoA [peroxisome] + H2O [peroxisome] + NAD+ [peroxisome] + 2,6,9-Dodecatrienoyl Coenzyme A [peroxisome] + 1.5288e-07 prot_Q08426 [extracellular] + 1.5288e-07 prot_P09110 [extracellular] + 1.5288e-07 prot_P51659 [extracellular] => acetyl-CoA [peroxisome] + H+ [peroxisome] + NADH [peroxisome] + 4,7-Decadienoyl Coenzyme A [peroxisome]
   Genes: ACAA1 and EHHADH and HSD17B4

582. Fatty Acid Beta Oxidation (C10:2->C10:3), Peroxisomal (No1) (FAOXC102C103xNo1)
   O2 [peroxisome] + 4,7-Decadienoyl Coenzyme A [peroxisome] + 12.8601 prot_Q15067 [extracellular] => H2O2 [peroxisome] + 2,4,7-Decatrienoyl Coenzyme A [peroxisome]
   Genes: ACOX1

583. Fatty Acid Beta Oxidation (C10:3->C10:2), Peroxisomal (No1) (FAOXC103C102xNo1)
   H+ [peroxisome] + NADPH [peroxisome] + 2,4,7-Decatrienoyl Coenzyme A [peroxisome] + 2.924e-05 prot_Q9NUI1 [extracellular] => NADP+ [peroxisome] + 3,7-Decadienoyl Coenzyme A [peroxisome]
   Genes: DECR2

584. Isomerization (C10:2), Peroxisomal (arm) (arm_FAOXC102x)
   3,7-Decadienoyl Coenzyme A => pmet_FAOXC102x  (peroxisome)
   Genes: EHHADH or ECI2

585. Isomerization (C10:2), Peroxisomal (No1) (FAOXC102xNo1)
   1.5288e-07 prot_Q08426 [extracellular] + pmet_FAOXC102x [peroxisome] => 2,7-Decadienoyl Coenzyme A [peroxisome]
   Genes: EHHADH

586. Fatty Acid Beta Oxidation (C10:2->C8:1), Peroxisomal (No1) (FAOXC102C81xNo1)
   CoA [peroxisome] + H2O [peroxisome] + NAD+ [peroxisome] + 2,7-Decadienoyl Coenzyme A [peroxisome] + 1.5288e-07 prot_Q08426 [extracellular] + 1.5288e-07 prot_P09110 [extracellular] + 1.5288e-07 prot_P51659 [extracellular] => acetyl-CoA [peroxisome] + H+ [peroxisome] + NADH [peroxisome] + 5-Octenoyl Coenzyme A [peroxisome]
   Genes: ACAA1 and EHHADH and HSD17B4

587. Fatty Acid Beta Oxidation (C8:1->C6:1), Peroxisomal (No1) (FAOXC81C61xNo1)
   CoA [peroxisome] + H2O [peroxisome] + NAD+ [peroxisome] + O2 [peroxisome] + 5-Octenoyl Coenzyme A [peroxisome] + 1.5288e-07 prot_Q08426 [extracellular] + 1.5288e-07 prot_Q15067 [extracellular] + 1.5288e-07 prot_P09110 [extracellular] + 1.5288e-07 prot_P51659 [extracellular] => acetyl-CoA [peroxisome] + H+ [peroxisome] + H2O2 [peroxisome] + NADH [peroxisome] + 3-Hexenoyl Coenzyme A [peroxisome]
   Genes: ACAA1 and EHHADH and HSD17B4 and ACOX1

588. Isomerization (C6:1), Peroxisomal (arm) (arm_FAOXC61x)
   3-Hexenoyl Coenzyme A => pmet_FAOXC61x  (peroxisome)
   Genes: EHHADH or ECI2

589. Isomerization (C6:1), Peroxisomal (No1) (FAOXC61xNo1)
   1.5288e-07 prot_Q08426 [extracellular] + pmet_FAOXC61x [peroxisome] => (2E)-hexenoyl-CoA [peroxisome]
   Genes: EHHADH

590. Fatty Acid Beta Oxidation (C6:1->C4:0), Peroxisomal (No1) (FAOXC61C4xNo1)
   (2E)-hexenoyl-CoA [peroxisome] + CoA [peroxisome] + H2O [peroxisome] + NAD+ [peroxisome] + 1.5288e-07 prot_Q08426 [extracellular] + 1.5288e-07 prot_P09110 [extracellular] + 1.5288e-07 prot_P51659 [extracellular] => acetyl-CoA [peroxisome] + butyryl-CoA [peroxisome] + H+ [peroxisome] + NADH [peroxisome]
   Genes: ACAA1 and EHHADH and HSD17B4

591. Isomerization (C6:1), Peroxisomal (No2) (FAOXC61xNo2)
   1.0175e-05 prot_O75521 [extracellular] + pmet_FAOXC61x [peroxisome] => (2E)-hexenoyl-CoA [peroxisome]
   Genes: ECI2

592. Isomerization (C10:2), Peroxisomal (No2) (FAOXC102xNo2)
   1.0175e-05 prot_O75521 [extracellular] + pmet_FAOXC102x [peroxisome] => 2,7-Decadienoyl Coenzyme A [peroxisome]
   Genes: ECI2

593. Isomerization (C12:3), Peroxisomal (No2) (FAOXC123xNo2)
   1.0175e-05 prot_O75521 [extracellular] + pmet_FAOXC123x [peroxisome] => 2,6,9-Dodecatrienoyl Coenzyme A [peroxisome]
   Genes: ECI2

594. Isomerization (C16:4), Peroxisomal (No2) (FAOXC164xNo2)
   1.0175e-05 prot_O75521 [extracellular] + pmet_FAOXC164x [peroxisome] => 2,7,10,13-Hexadecatetraenoyl Coenzyme A [peroxisome]
   Genes: ECI2

595. Beta Oxidation of Long Chain Fatty Acid (No2) (FAOXC2051843xNo2)
   1.4172e-06 prot_Q15067 [extracellular] + 1.4172e-06 prot_P09110 [extracellular] + 1.4172e-06 prot_P51659 [extracellular] + pmet_FAOXC2051843x [peroxisome] => acetyl-CoA [peroxisome] + H+ [peroxisome] + NADH [peroxisome] + (6Z,9Z,12Z,15Z)-octadecatetraenoyl-CoA [peroxisome]
   Genes: ACAA1 and HSD17B4 and ACOX1

596. Beta Oxidation of Long Chain Fatty Acid (No2) (FAOXC2252053xNo2)
   1.5288e-07 prot_Q08426 [extracellular] + 1.5288e-07 prot_Q15067 [extracellular] + 1.5288e-07 prot_P09110 [extracellular] + pmet_FAOXC2252053x [peroxisome] => acetyl-CoA [peroxisome] + H+ [peroxisome] + H2O2 [peroxisome] + NADH [peroxisome] + (5Z,8Z,11Z,14Z,17Z)-eicosapentaenoyl-CoA [peroxisome]
   Genes: ACAA1 and EHHADH and ACOX1

597. Fatty Acid Beta Oxidation (C22:5->C22:6), Peroxisomal (No1) (FAOXC225C226xNo1)
   (4Z,7Z,10Z,13Z,16Z)-docosapentaenoyl-CoA [peroxisome] + O2 [peroxisome] + 12.8601 prot_Q15067 [extracellular] => H2O2 [peroxisome] + 2,4,7,10,13,16-Docosahexenoyl Coenzyme A [peroxisome]
   Genes: ACOX1

598. Fatty Acid Beta Oxidation (C22:6->C22:5), Peroxisomal (No1) (FAOXC226C225xNo1)
   H+ [peroxisome] + NADPH [peroxisome] + 2,4,7,10,13,16-Docosahexenoyl Coenzyme A [peroxisome] + 2.924e-05 prot_Q9NUI1 [extracellular] => NADP+ [peroxisome] + 3,7,10,13,16-Docosapentenoyl Coenzyme A [peroxisome]
   Genes: DECR2

599. Isomerization (C22:5), Peroxisomal (arm) (arm_FAOXC225x)
   3,7,10,13,16-Docosapentenoyl Coenzyme A => pmet_FAOXC225x  (peroxisome)
   Genes: EHHADH or ECI2

600. Isomerization (C22:5), Peroxisomal (No1) (FAOXC225xNo1)
   1.5288e-07 prot_Q08426 [extracellular] + pmet_FAOXC225x [peroxisome] => 2,7,10,13,16-Docosapentenoyl Coenzyme A [peroxisome]
   Genes: EHHADH

601. Fatty Acid Beta Oxidation (C22:5->C20:4), Peroxisomal (No1) (FAOXC225C204xNo1)
   CoA [peroxisome] + H2O [peroxisome] + NAD+ [peroxisome] + 2,7,10,13,16-Docosapentenoyl Coenzyme A [peroxisome] + 1.5288e-07 prot_Q08426 [extracellular] + 1.5288e-07 prot_P09110 [extracellular] + 1.5288e-07 prot_P51659 [extracellular] => acetyl-CoA [peroxisome] + H+ [peroxisome] + NADH [peroxisome] + 5,8,11,14-Eicosatetraenoyl Coenzyme A [peroxisome]
   Genes: ACAA1 and EHHADH and HSD17B4

602. Fatty Acid Beta Oxidation (C20:4->C20:5), Peroxisomal (No1) (FAOXC204C205xNo1)
   O2 [peroxisome] + 5,8,11,14-Eicosatetraenoyl Coenzyme A [peroxisome] + 12.8601 prot_Q15067 [extracellular] => H2O2 [peroxisome] + 2,5,8,11,14-Eicosapentaenoyl Coenzyme A [peroxisome]
   Genes: ACOX1

603. Fatty Acid Beta Oxidation (C20:5->C18:4), Peroxisomal (No1) (FAOXC205C184xNo1)
   CoA [peroxisome] + H2O [peroxisome] + NAD+ [peroxisome] + 2,5,8,11,14-Eicosapentaenoyl Coenzyme A [peroxisome] + 1.5288e-07 prot_Q08426 [extracellular] + 1.5288e-07 prot_P09110 [extracellular] + 1.5288e-07 prot_P51659 [extracellular] => acetyl-CoA [peroxisome] + H+ [peroxisome] + NADH [peroxisome] + 3,6,9,12-Octadecatetraenoyl Coenzyme A [peroxisome]
   Genes: ACAA1 and EHHADH and HSD17B4

604. Isomerization (C18:4), Peroxisomal (arm) (arm_FAOXC184x)
   3,6,9,12-Octadecatetraenoyl Coenzyme A => pmet_FAOXC184x  (peroxisome)
   Genes: EHHADH or ECI2

605. Isomerization (C18:4), Peroxisomal (No1) (FAOXC184xNo1)
   1.5288e-07 prot_Q08426 [extracellular] + pmet_FAOXC184x [peroxisome] => 2,6,9,12-Octadecatetraenoyl Coenzyme A [peroxisome]
   Genes: EHHADH

606. Fatty Acid Beta Oxidation (C18:4->C16:3), Peroxisomal (No1) (FAOXC184C163xNo1)
   CoA [peroxisome] + H2O [peroxisome] + NAD+ [peroxisome] + 2,6,9,12-Octadecatetraenoyl Coenzyme A [peroxisome] + 1.5288e-07 prot_Q08426 [extracellular] + 1.5288e-07 prot_P09110 [extracellular] + 1.5288e-07 prot_P51659 [extracellular] => acetyl-CoA [peroxisome] + H+ [peroxisome] + NADH [peroxisome] + 4,7,10-Hexadecatrienoyl Coenzyme A [peroxisome]
   Genes: ACAA1 and EHHADH and HSD17B4

607. Fatty Acid Beta Oxidation (C16:3->C16:4), Peroxisomal (No1) (FAOXC163C164xNo1)
   O2 [peroxisome] + 4,7,10-Hexadecatrienoyl Coenzyme A [peroxisome] + 12.8601 prot_Q15067 [extracellular] => H2O2 [peroxisome] + 2,4,7,10-Hexadecatetraenoyl Coenzyme A [peroxisome]
   Genes: ACOX1

608. Fatty Acid Beta Oxidation (C16:4->C16:3), Peroxisomal (No1) (FAOXC164C163xNo1)
   H+ [peroxisome] + NADPH [peroxisome] + 2,4,7,10-Hexadecatetraenoyl Coenzyme A [peroxisome] + 2.924e-05 prot_Q9NUI1 [extracellular] => NADP+ [peroxisome] + 3,7,10-Hexadecatrienoyl Coenzyme A [peroxisome]
   Genes: DECR2

609. Isomerization (C16:3), Peroxisomal (arm) (arm_FAOXC163x)
   3,7,10-Hexadecatrienoyl Coenzyme A => pmet_FAOXC163x  (peroxisome)
   Genes: EHHADH or ECI2

610. Isomerization (C16:3), Peroxisomal (No1) (FAOXC163xNo1)
   1.5288e-07 prot_Q08426 [extracellular] + pmet_FAOXC163x [peroxisome] => 2,7,10-Hexadecatrienoyl Coenzyme A [peroxisome]
   Genes: EHHADH

611. Fatty Acid Beta Oxidation (C16:3->C14:2), Peroxisomal (No1) (FAOXC163C142xNo1)
   CoA [peroxisome] + H2O [peroxisome] + NAD+ [peroxisome] + 2,7,10-Hexadecatrienoyl Coenzyme A [peroxisome] + 1.5288e-07 prot_Q08426 [extracellular] + 1.5288e-07 prot_P09110 [extracellular] + 1.5288e-07 prot_P51659 [extracellular] => acetyl-CoA [peroxisome] + H+ [peroxisome] + NADH [peroxisome] + 5,8-Tetradecadienoyl Coenzyme A [peroxisome]
   Genes: ACAA1 and EHHADH and HSD17B4

612. Fatty Acid Beta Oxidation (C14:2->C12:2), Peroxisomal (No1) (FAOXC142C122xNo1)
   CoA [peroxisome] + H2O [peroxisome] + NAD+ [peroxisome] + O2 [peroxisome] + 5,8-Tetradecadienoyl Coenzyme A [peroxisome] + 1.5288e-07 prot_Q08426 [extracellular] + 1.5288e-07 prot_Q15067 [extracellular] + 1.5288e-07 prot_P09110 [extracellular] + 1.5288e-07 prot_P51659 [extracellular] => acetyl-CoA [peroxisome] + H+ [peroxisome] + H2O2 [peroxisome] + NADH [peroxisome] + 3,6-Dodecadienoyl Coenzyme A [peroxisome]
   Genes: ACAA1 and EHHADH and HSD17B4 and ACOX1

613. Isomerization (C12:2), Peroxisomal (arm) (arm_FAOXC122x)
   3,6-Dodecadienoyl Coenzyme A => pmet_FAOXC122x  (peroxisome)
   Genes: EHHADH or ECI2

614. Isomerization (C12:2), Peroxisomal (No1) (FAOXC122xNo1)
   1.5288e-07 prot_Q08426 [extracellular] + pmet_FAOXC122x [peroxisome] => 2,6-Dodecadienoyl Coenzyme A [peroxisome]
   Genes: EHHADH

615. Fatty Acid Beta Oxidation (C12:2->C10:1), Peroxisomal (No1) (FOAXC122C101xNo1)
   CoA [peroxisome] + H2O [peroxisome] + NAD+ [peroxisome] + 2,6-Dodecadienoyl Coenzyme A [peroxisome] + 1.5288e-07 prot_Q08426 [extracellular] + 1.5288e-07 prot_P09110 [extracellular] + 1.5288e-07 prot_P51659 [extracellular] => 4-cis-decenoyl-CoA [peroxisome] + acetyl-CoA [peroxisome] + H+ [peroxisome] + NADH [peroxisome]
   Genes: ACAA1 and EHHADH and HSD17B4

616. RE1519X (arm) (arm_RE1519X)
   4-cis-decenoyl-CoA + FAD => pmet_RE1519X  (peroxisome)
   Genes: ACOX3 or ACOX1

617. RE1519X (No1) (RE1519XNo1)
   12.8601 prot_O15254 [extracellular] + pmet_RE1519X [peroxisome] => 2-trans-4-cis-decadienoyl-CoA [peroxisome] + FADH2 [peroxisome]
   Genes: ACOX3

618. Fatty Acid Beta Oxidation (C10:2->C10:1), Peroxisomal (No1) (FAOXC102C101xNo1)
   2-trans-4-cis-decadienoyl-CoA [peroxisome] + H+ [peroxisome] + NADPH [peroxisome] + 2.924e-05 prot_Q9NUI1 [extracellular] => NADP+ [peroxisome] + trans-3-decenoyl-CoA [peroxisome]
   Genes: DECR2

619. RE1519X (No2) (RE1519XNo2)
   12.8601 prot_Q15067 [extracellular] + pmet_RE1519X [peroxisome] => 2-trans-4-cis-decadienoyl-CoA [peroxisome] + FADH2 [peroxisome]
   Genes: ACOX1

620. Fatty Acid Beta Oxidation (C10:1->C10:2), Peroxisomal (No1) (FAOXC101C102xNo1)
   4-cis-decenoyl-CoA [peroxisome] + O2 [peroxisome] + 12.8601 prot_Q15067 [extracellular] => 2-trans-4-cis-decadienoyl-CoA [peroxisome] + H2O2 [peroxisome]
   Genes: ACOX1

621. Isomerization (C12:2), Peroxisomal (No2) (FAOXC122xNo2)
   1.0175e-05 prot_O75521 [extracellular] + pmet_FAOXC122x [peroxisome] => 2,6-Dodecadienoyl Coenzyme A [peroxisome]
   Genes: ECI2

622. Isomerization (C16:3), Peroxisomal (No2) (FAOXC163xNo2)
   1.0175e-05 prot_O75521 [extracellular] + pmet_FAOXC163x [peroxisome] => 2,7,10-Hexadecatrienoyl Coenzyme A [peroxisome]
   Genes: ECI2

623. Isomerization (C18:4), Peroxisomal (No2) (FAOXC184xNo2)
   1.0175e-05 prot_O75521 [extracellular] + pmet_FAOXC184x [peroxisome] => 2,6,9,12-Octadecatetraenoyl Coenzyme A [peroxisome]
   Genes: ECI2

624. Isomerization (C22:5), Peroxisomal (No2) (FAOXC225xNo2)
   1.0175e-05 prot_O75521 [extracellular] + pmet_FAOXC225x [peroxisome] => 2,7,10,13,16-Docosapentenoyl Coenzyme A [peroxisome]
   Genes: ECI2

625. Beta Oxidation of Long Chain Fatty Acid (No2) (FAOXC2452256xNo2)
   1.5288e-07 prot_Q08426 [extracellular] + 1.5288e-07 prot_Q15067 [extracellular] + 1.5288e-07 prot_P09110 [extracellular] + pmet_FAOXC2452256x [peroxisome] => (4Z,7Z,10Z,13Z,16Z)-docosapentaenoyl-CoA [peroxisome] + acetyl-CoA [peroxisome] + H+ [peroxisome] + H2O2 [peroxisome] + NADH [peroxisome]
   Genes: ACAA1 and EHHADH and ACOX1

626. Beta Oxidation of Long Chain Fatty Acid (arm) (arm_FAOXC246226x)
   (6Z,9Z,12Z,15Z,18Z,21Z)-tetracosahexaenoyl-CoA + CoA + H2O + NAD+ + O2 => pmet_FAOXC246226x  (peroxisome)
   Genes: (ACAA1 and HSD17B4 and ACOX1) or (ACAA1 and EHHADH and ACOX1)

627. Beta Oxidation of Long Chain Fatty Acid (No1) (FAOXC246226xNo1)
   1.4172e-06 prot_Q15067 [extracellular] + 1.4172e-06 prot_P09110 [extracellular] + 1.4172e-06 prot_P51659 [extracellular] + pmet_FAOXC246226x [peroxisome] => (4Z,7Z,10Z,13Z,16Z,19Z)-docosahexaenoyl-CoA [peroxisome] + acetyl-CoA [peroxisome] + H+ [peroxisome] + H2O2 [peroxisome] + NADH [peroxisome]
   Genes: ACAA1 and HSD17B4 and ACOX1

628. Beta Oxidation of Long Chain Fatty Acid (arm) (arm_FAOXC226205x)
   (4Z,7Z,10Z,13Z,16Z,19Z)-docosahexaenoyl-CoA + CoA + H2O + NAD+ => pmet_FAOXC226205x  (peroxisome)
   Genes: (ACAA1 and HSD17B4 and ACOX1) or (ACAA1 and EHHADH and ACOX1)

629. Beta Oxidation of Long Chain Fatty Acid (No1) (FAOXC226205xNo1)
   1.4172e-06 prot_Q15067 [extracellular] + 1.4172e-06 prot_P09110 [extracellular] + 1.4172e-06 prot_P51659 [extracellular] + pmet_FAOXC226205x [peroxisome] => acetyl-CoA [peroxisome] + H+ [peroxisome] + NADH [peroxisome] + (5Z,8Z,11Z,14Z,17Z)-eicosapentaenoyl-CoA [peroxisome]
   Genes: ACAA1 and HSD17B4 and ACOX1

630. Beta Oxidation of Long Chain Fatty Acid (No2) (FAOXC226205xNo2)
   1.5288e-07 prot_Q08426 [extracellular] + 1.5288e-07 prot_Q15067 [extracellular] + 1.5288e-07 prot_P09110 [extracellular] + pmet_FAOXC226205x [peroxisome] => acetyl-CoA [peroxisome] + H+ [peroxisome] + NADH [peroxisome] + (5Z,8Z,11Z,14Z,17Z)-eicosapentaenoyl-CoA [peroxisome]
   Genes: ACAA1 and EHHADH and ACOX1

631. Beta Oxidation of Long Chain Fatty Acid (No2) (FAOXC246226xNo2)
   1.5288e-07 prot_Q08426 [extracellular] + 1.5288e-07 prot_Q15067 [extracellular] + 1.5288e-07 prot_P09110 [extracellular] + pmet_FAOXC246226x [peroxisome] => (4Z,7Z,10Z,13Z,16Z,19Z)-docosahexaenoyl-CoA [peroxisome] + acetyl-CoA [peroxisome] + H+ [peroxisome] + H2O2 [peroxisome] + NADH [peroxisome]
   Genes: ACAA1 and EHHADH and ACOX1

632. Beta Oxidation of Long Chain Fatty Acid (arm) (arm_FAOXC260240x)
   CoA + H2O + hexacosanoyl-CoA + NAD+ + O2 => pmet_FAOXC260240x  (peroxisome)
   Genes: (ACAA1 and HSD17B4 and ACOX1) or (ACAA1 and EHHADH and ACOX1)

633. Beta Oxidation of Long Chain Fatty Acid (No1) (FAOXC260240xNo1)
   1.4172e-06 prot_Q15067 [extracellular] + 1.4172e-06 prot_P09110 [extracellular] + 1.4172e-06 prot_P51659 [extracellular] + pmet_FAOXC260240x [peroxisome] => acetyl-CoA [peroxisome] + H+ [peroxisome] + H2O2 [peroxisome] + NADH [peroxisome] + tetracosanoyl-CoA [peroxisome]
   Genes: ACAA1 and HSD17B4 and ACOX1

634. Beta Oxidation of Long Chain Fatty Acid (arm) (arm_FAOXC240200x)
   2 CoA + 2 H2O + 2 NAD+ + 2 O2 + tetracosanoyl-CoA => pmet_FAOXC240200x  (peroxisome)
   Genes: (ACAA1 and HSD17B4 and ACOX1) or (ACAA1 and EHHADH and ACOX1)

635. Beta Oxidation of Long Chain Fatty Acid (No1) (FAOXC240200xNo1)
   1.4172e-06 prot_Q15067 [extracellular] + 1.4172e-06 prot_P09110 [extracellular] + 1.4172e-06 prot_P51659 [extracellular] + pmet_FAOXC240200x [peroxisome] => 2 acetyl-CoA [peroxisome] + eicosanoyl-CoA [peroxisome] + 2 H+ [peroxisome] + 2 H2O2 [peroxisome] + 2 NADH [peroxisome]
   Genes: ACAA1 and HSD17B4 and ACOX1

636. Beta Oxidation of Long Chain Fatty Acid (arm) (arm_FAOXC200180x)
   CoA + eicosanoyl-CoA + H2O + NAD+ + O2 => pmet_FAOXC200180x  (peroxisome)
   Genes: (ACAA1 and HSD17B4 and ACOX1) or (ACAA1 and EHHADH and ACOX1)

637. Beta Oxidation of Long Chain Fatty Acid (No1) (FAOXC200180xNo1)
   1.4172e-06 prot_Q15067 [extracellular] + 1.4172e-06 prot_P09110 [extracellular] + 1.4172e-06 prot_P51659 [extracellular] + pmet_FAOXC200180x [peroxisome] => acetyl-CoA [peroxisome] + H+ [peroxisome] + H2O2 [peroxisome] + NADH [peroxisome] + stearoyl-CoA [peroxisome]
   Genes: ACAA1 and HSD17B4 and ACOX1

638. Beta Oxidation of Long Chain Fatty Acid (arm) (arm_FAOXC180x)
   CoA + H2O + NAD+ + O2 + stearoyl-CoA => pmet_FAOXC180x  (peroxisome)
   Genes: (ACAA1 and HSD17B4 and ACOX1) or (ACAA1 and EHHADH and ACOX1)

639. Beta Oxidation of Long Chain Fatty Acid (No1) (FAOXC180xNo1)
   1.4172e-06 prot_Q15067 [extracellular] + 1.4172e-06 prot_P09110 [extracellular] + 1.4172e-06 prot_P51659 [extracellular] + pmet_FAOXC180x [peroxisome] => acetyl-CoA [peroxisome] + H+ [peroxisome] + H2O2 [peroxisome] + NADH [peroxisome] + palmitoyl-CoA [peroxisome]
   Genes: ACAA1 and HSD17B4 and ACOX1

640. Beta Oxidation of Long Chain Fatty Acid (No2) (FAOXC180xNo2)
   1.5288e-07 prot_Q08426 [extracellular] + 1.5288e-07 prot_Q15067 [extracellular] + 1.5288e-07 prot_P09110 [extracellular] + pmet_FAOXC180x [peroxisome] => acetyl-CoA [peroxisome] + H+ [peroxisome] + H2O2 [peroxisome] + NADH [peroxisome] + palmitoyl-CoA [peroxisome]
   Genes: ACAA1 and EHHADH and ACOX1

641. Beta Oxidation of Long Chain Fatty Acid (No2) (FAOXC200180xNo2)
   1.5288e-07 prot_Q08426 [extracellular] + 1.5288e-07 prot_Q15067 [extracellular] + 1.5288e-07 prot_P09110 [extracellular] + pmet_FAOXC200180x [peroxisome] => acetyl-CoA [peroxisome] + H+ [peroxisome] + H2O2 [peroxisome] + NADH [peroxisome] + stearoyl-CoA [peroxisome]
   Genes: ACAA1 and EHHADH and ACOX1

642. Beta Oxidation of Long Chain Fatty Acid (No2) (FAOXC240200xNo2)
   3.0575e-07 prot_Q08426 [extracellular] + 3.0575e-07 prot_Q15067 [extracellular] + 3.0575e-07 prot_P09110 [extracellular] + pmet_FAOXC240200x [peroxisome] => 2 acetyl-CoA [peroxisome] + eicosanoyl-CoA [peroxisome] + 2 H+ [peroxisome] + 2 H2O2 [peroxisome] + 2 NADH [peroxisome]
   Genes: ACAA1 and EHHADH and ACOX1

643. Fatty Acid Beta Oxidation (C24->C22), Peroxisomal (No1) (FAOXC24C22xNo1)
   CoA [peroxisome] + H2O [peroxisome] + NAD+ [peroxisome] + O2 [peroxisome] + tetracosanoyl-CoA [peroxisome] + 1.5288e-07 prot_Q08426 [extracellular] + 1.5288e-07 prot_Q15067 [extracellular] + 1.5288e-07 prot_P09110 [extracellular] + 1.5288e-07 prot_P51659 [extracellular] => acetyl-CoA [peroxisome] + docosanoyl-CoA [peroxisome] + H+ [peroxisome] + H2O2 [peroxisome] + NADH [peroxisome]
   Genes: ACAA1 and EHHADH and HSD17B4 and ACOX1

644. Fatty Acid Beta Oxidation (C22->C20), Peroxisomal (No1) (FAOXC22C20xNo1)
   CoA [peroxisome] + docosanoyl-CoA [peroxisome] + H2O [peroxisome] + NAD+ [peroxisome] + O2 [peroxisome] + 1.5288e-07 prot_Q08426 [extracellular] + 1.5288e-07 prot_Q15067 [extracellular] + 1.5288e-07 prot_P09110 [extracellular] + 1.5288e-07 prot_P51659 [extracellular] => acetyl-CoA [peroxisome] + eicosanoyl-CoA [peroxisome] + H+ [peroxisome] + H2O2 [peroxisome] + NADH [peroxisome]
   Genes: ACAA1 and EHHADH and HSD17B4 and ACOX1

645. Beta Oxidation of Long Chain Fatty Acid (No2) (FAOXC260240xNo2)
   1.5288e-07 prot_Q08426 [extracellular] + 1.5288e-07 prot_Q15067 [extracellular] + 1.5288e-07 prot_P09110 [extracellular] + pmet_FAOXC260240x [peroxisome] => acetyl-CoA [peroxisome] + H+ [peroxisome] + H2O2 [peroxisome] + NADH [peroxisome] + tetracosanoyl-CoA [peroxisome]
   Genes: ACAA1 and EHHADH and ACOX1

646. Lecithin-Cholesterol Acyltransferase (No1) (LCAT1eNo1)
   cholesterol + PC-LD pool + 3.3102e-06 prot_P04180 => cholesterol-ester pool + 2-lysolecithin pool  (extracellular)
   Genes: LCAT

647. Long-Chain-Fatty-Acid---Coa Ligase (arm) (arm_r1251)
   ATP + CoA + palmitolate => pmet_r1251  (endoplasmic reticulum)
   Genes: ACSL4 or ACSL3 or SLC27A2 or ACSL1 or ACSL5

648. Long-Chain-Fatty-Acid---Coa Ligase (No1) (r1251No1)
   0.0095785 prot_O60488 [extracellular] + pmet_r1251 [endoplasmic reticulum] => AMP [endoplasmic reticulum] + PPi [endoplasmic reticulum] + (2E)-hexadecenoyl-CoA [endoplasmic reticulum]
   Genes: ACSL4

649. Long-Chain-Fatty-Acid---Coa Ligase (No2) (r1251No2)
   0.0095785 prot_O95573 [extracellular] + pmet_r1251 [endoplasmic reticulum] => AMP [endoplasmic reticulum] + PPi [endoplasmic reticulum] + (2E)-hexadecenoyl-CoA [endoplasmic reticulum]
   Genes: ACSL3

650. Long-Chain-Fatty-Acid---Coa Ligase (No3) (r1251No3)
   0.0095785 prot_O14975 [extracellular] + pmet_r1251 [endoplasmic reticulum] => AMP [endoplasmic reticulum] + PPi [endoplasmic reticulum] + (2E)-hexadecenoyl-CoA [endoplasmic reticulum]
   Genes: SLC27A2

651. Long-Chain-Fatty-Acid---Coa Ligase (No4) (r1251No4)
   0.0095785 prot_P33121 [extracellular] + pmet_r1251 [endoplasmic reticulum] => AMP [endoplasmic reticulum] + PPi [endoplasmic reticulum] + (2E)-hexadecenoyl-CoA [endoplasmic reticulum]
   Genes: ACSL1

652. Long-Chain-Fatty-Acid---Coa Ligase (No5) (r1251No5)
   0.0095785 prot_Q9ULC5 [extracellular] + pmet_r1251 [endoplasmic reticulum] => AMP [endoplasmic reticulum] + PPi [endoplasmic reticulum] + (2E)-hexadecenoyl-CoA [endoplasmic reticulum]
   Genes: ACSL5

653. Long-Chain-Fatty-Acid---Coa Ligase (arm) (arm_r1252)
   ATP + CoA + palmitolate => pmet_r1252  (cytosol)
   Genes: ACSL4 or ACSL3 or SLC27A2 or ACSL1 or ACSL5

654. Long-Chain-Fatty-Acid---Coa Ligase (No1) (r1252No1)
   0.0095785 prot_O60488 [extracellular] + pmet_r1252 [cytosol] => AMP [cytosol] + PPi [cytosol] + (2E)-hexadecenoyl-CoA [cytosol]
   Genes: ACSL4

655. Long-Chain-Fatty-Acid---Coa Ligase (No2) (r1252No2)
   0.0095785 prot_O95573 [extracellular] + pmet_r1252 [cytosol] => AMP [cytosol] + PPi [cytosol] + (2E)-hexadecenoyl-CoA [cytosol]
   Genes: ACSL3

656. Long-Chain-Fatty-Acid---Coa Ligase (No3) (r1252No3)
   0.0095785 prot_O14975 [extracellular] + pmet_r1252 [cytosol] => AMP [cytosol] + PPi [cytosol] + (2E)-hexadecenoyl-CoA [cytosol]
   Genes: SLC27A2

657. Long-Chain-Fatty-Acid---Coa Ligase (No4) (r1252No4)
   0.0095785 prot_P33121 [extracellular] + pmet_r1252 [cytosol] => AMP [cytosol] + PPi [cytosol] + (2E)-hexadecenoyl-CoA [cytosol]
   Genes: ACSL1

658. Long-Chain-Fatty-Acid---Coa Ligase (No5) (r1252No5)
   0.0095785 prot_Q9ULC5 [extracellular] + pmet_r1252 [cytosol] => AMP [cytosol] + PPi [cytosol] + (2E)-hexadecenoyl-CoA [cytosol]
   Genes: ACSL5

659. Long-Chain-Fatty-Acid---Coa Ligase (arm) (arm_r1253)
   ATP + CoA + 8 H+ + stearidonic acid => pmet_r1253  (endoplasmic reticulum)
   Genes: ACSL4 or ACSL3 or SLC27A2 or ACSL1 or ACSL5

660. Long-Chain-Fatty-Acid---Coa Ligase (No1) (r1253No1)
   0.0095785 prot_O60488 [extracellular] + pmet_r1253 [endoplasmic reticulum] => AMP [endoplasmic reticulum] + PPi [endoplasmic reticulum] + stearoyl-CoA [endoplasmic reticulum]
   Genes: ACSL4

661. Long-Chain-Fatty-Acid---Coa Ligase (No2) (r1253No2)
   0.0095785 prot_O95573 [extracellular] + pmet_r1253 [endoplasmic reticulum] => AMP [endoplasmic reticulum] + PPi [endoplasmic reticulum] + stearoyl-CoA [endoplasmic reticulum]
   Genes: ACSL3

662. Long-Chain-Fatty-Acid---Coa Ligase (No3) (r1253No3)
   0.0095785 prot_O14975 [extracellular] + pmet_r1253 [endoplasmic reticulum] => AMP [endoplasmic reticulum] + PPi [endoplasmic reticulum] + stearoyl-CoA [endoplasmic reticulum]
   Genes: SLC27A2

663. Long-Chain-Fatty-Acid---Coa Ligase (No4) (r1253No4)
   0.0095785 prot_P33121 [extracellular] + pmet_r1253 [endoplasmic reticulum] => AMP [endoplasmic reticulum] + PPi [endoplasmic reticulum] + stearoyl-CoA [endoplasmic reticulum]
   Genes: ACSL1

664. Long-Chain-Fatty-Acid---Coa Ligase (No5) (r1253No5)
   0.0095785 prot_Q9ULC5 [extracellular] + pmet_r1253 [endoplasmic reticulum] => AMP [endoplasmic reticulum] + PPi [endoplasmic reticulum] + stearoyl-CoA [endoplasmic reticulum]
   Genes: ACSL5

665. Long-Chain-Fatty-Acid---Coa Ligase (arm) (arm_r1259)
   ATP + CoA + linolenate => pmet_r1259  (endoplasmic reticulum)
   Genes: ACSL4 or ACSL3 or SLC27A2 or ACSL1 or ACSL5

666. Long-Chain-Fatty-Acid---Coa Ligase (No1) (r1259No1)
   0.0095785 prot_O60488 [extracellular] + pmet_r1259 [endoplasmic reticulum] => AMP [endoplasmic reticulum] + gamma-linolenoyl-CoA [endoplasmic reticulum] + PPi [endoplasmic reticulum]
   Genes: ACSL4

667. Long-Chain-Fatty-Acid---Coa Ligase (No2) (r1259No2)
   0.0095785 prot_O95573 [extracellular] + pmet_r1259 [endoplasmic reticulum] => AMP [endoplasmic reticulum] + gamma-linolenoyl-CoA [endoplasmic reticulum] + PPi [endoplasmic reticulum]
   Genes: ACSL3

668. Long-Chain-Fatty-Acid---Coa Ligase (No3) (r1259No3)
   0.0095785 prot_O14975 [extracellular] + pmet_r1259 [endoplasmic reticulum] => AMP [endoplasmic reticulum] + gamma-linolenoyl-CoA [endoplasmic reticulum] + PPi [endoplasmic reticulum]
   Genes: SLC27A2

669. Long-Chain-Fatty-Acid---Coa Ligase (No4) (r1259No4)
   0.0095785 prot_P33121 [extracellular] + pmet_r1259 [endoplasmic reticulum] => AMP [endoplasmic reticulum] + gamma-linolenoyl-CoA [endoplasmic reticulum] + PPi [endoplasmic reticulum]
   Genes: ACSL1

670. Long-Chain-Fatty-Acid---Coa Ligase (No5) (r1259No5)
   0.0095785 prot_Q9ULC5 [extracellular] + pmet_r1259 [endoplasmic reticulum] => AMP [endoplasmic reticulum] + gamma-linolenoyl-CoA [endoplasmic reticulum] + PPi [endoplasmic reticulum]
   Genes: ACSL5

671. Long-Chain-Acyl Coenzyme A Dehydrogenase (arm) (arm_r1481)
   3-oxooleoyl-CoA + CoA => pmet_r1481  (mitochondria)
   Genes: (HADHB and ACAA2) or (ACAA1 and HADHB)

672. Long-Chain-Acyl Coenzyme A Dehydrogenase (No1) (r1481No1)
   1.8769e-05 prot_P42765 [extracellular] + 1.8769e-05 prot_P55084 [extracellular] + pmet_r1481 [mitochondria] => acetyl-CoA [mitochondria] + palmitoleoyl-CoA [mitochondria]
   Genes: HADHB and ACAA2

673. Long-Chain-Acyl Coenzyme A Dehydrogenase (No2) (r1481No2)
   1.8769e-05 prot_P55084 [extracellular] + 1.8769e-05 prot_P09110 [extracellular] + pmet_r1481 [mitochondria] => acetyl-CoA [mitochondria] + palmitoleoyl-CoA [mitochondria]
   Genes: ACAA1 and HADHB

674. Long-Chain-Fatty-Acid- Coenzyme A Ligase (arm) (arm_RE2912M)
   ATP + CoA + palmitolate => pmet_RE2912M  (mitochondria)
   Genes: ACSL4 or ACSL3 or ACSL1 or ACSL5

675. Long-Chain-Fatty-Acid- Coenzyme A Ligase (No1) (RE2912MNo1)
   0.0095785 prot_O60488 [extracellular] + pmet_RE2912M [mitochondria] => AMP [mitochondria] + palmitoleoyl-CoA [mitochondria] + PPi [mitochondria]
   Genes: ACSL4

676. Long-Chain-Fatty-Acid- Coenzyme A Ligase (No2) (RE2912MNo2)
   0.0095785 prot_O95573 [extracellular] + pmet_RE2912M [mitochondria] => AMP [mitochondria] + palmitoleoyl-CoA [mitochondria] + PPi [mitochondria]
   Genes: ACSL3

677. Long-Chain-Fatty-Acid- Coenzyme A Ligase (No3) (RE2912MNo3)
   0.0095785 prot_P33121 [extracellular] + pmet_RE2912M [mitochondria] => AMP [mitochondria] + palmitoleoyl-CoA [mitochondria] + PPi [mitochondria]
   Genes: ACSL1

678. Long-Chain-Fatty-Acid- Coenzyme A Ligase (No4) (RE2912MNo4)
   0.0095785 prot_Q9ULC5 [extracellular] + pmet_RE2912M [mitochondria] => AMP [mitochondria] + palmitoleoyl-CoA [mitochondria] + PPi [mitochondria]
   Genes: ACSL5

679. Acyl Coenzyme A Oxidase (No1) (RE2998MNo1)
   cis,cis-myristo-5,8-dienoyl-CoA [mitochondria] + O2 [mitochondria] + 12.8601 prot_Q15067 [extracellular] => H2O2 [mitochondria] + trans-2-cis,cis-5,8-tetradecatrienoyl-CoA [mitochondria]
   Genes: ACOX1

680. RE3110R (arm) (arm_RE3110R)
   (6Z,9Z,12Z,15Z)-octadecatetraenoyl-CoA + H+ + malonyl-CoA => pmet_RE3110R  (endoplasmic reticulum)
   Genes: ELOVL5 or ELOVL1 or ELOVL6

681. RE3110R (No1) (RE3110RNo1)
   0.00010288 prot_Q9NYP7 [extracellular] + pmet_RE3110R [endoplasmic reticulum] => CO2 [endoplasmic reticulum] + CoA [endoplasmic reticulum] + 3-keto-eicosa-8,11,14,17-all-cis-tetraenoyl-CoA [endoplasmic reticulum]
   Genes: ELOVL5

682. RE3112R (No1) (RE3112RNo1)
   H+ [endoplasmic reticulum] + NADPH [endoplasmic reticulum] + 3-keto-eicosa-8,11,14,17-all-cis-tetraenoyl-CoA [endoplasmic reticulum] + 3.8052e-06 prot_Q9BW60 [extracellular] => NADP+ [endoplasmic reticulum] + 3(S)-hydroxy-all-cis-8,11,14,17-eicosatetraenoyl-CoA [endoplasmic reticulum]
   Genes: ELOVL1

683. RE3113R (No1) (RE3113RNo1)
   3(S)-hydroxy-all-cis-8,11,14,17-eicosatetraenoyl-CoA [endoplasmic reticulum] + 1.4172e-07 prot_Q9BW60 [extracellular] => H2O [endoplasmic reticulum] + eicosa-(2E,8Z,11Z,14Z,17Z)-pentaenoyl-CoA [endoplasmic reticulum]
   Genes: ELOVL1

684. RE3106R (No1) (RE3106RNo1)
   H+ [endoplasmic reticulum] + NADPH [endoplasmic reticulum] + eicosa-(2E,8Z,11Z,14Z,17Z)-pentaenoyl-CoA [endoplasmic reticulum] + 3.8052e-06 prot_Q9BW60 [extracellular] => (8Z,11Z,14Z,17Z)-eicosatetraenoyl-CoA [endoplasmic reticulum] + NADP+ [endoplasmic reticulum]
   Genes: ELOVL1